Pyruvate metabolism in Helicobacter pylori GAM120Ai
Subsystem of AGORA2 Helicobacter pylori GAM120Ai, a genome-scale metabolic model of Helicobacter pylori GAM120Ai, version 2.01. It holds 9 reactions and 18 genes.
Reactions are grouped by the subsystem they have in other AGORA2 strains.

reaction | equation | compartment | EC | gene rule | PMID
aldehyde dehydrogenase (aminoacetaldehyde, nad[c]) | Aminoacetaldehyde + H2O + NAD+ ⇌ Glycine + 2 H+ + NADH | cytoplasm | 1.2.1.3 | WP_001938113.1 | -
Acetyl-CoA:carbon-dioxide ligase (ADP-forming) | Acetyl-CoA + Carboxybiotin-carboxyl-carrier protein → Holocarboxylase (biotin covalent bound to Lys residue of apoC) + Malonyl-CoA | cytoplasm | 6.4.1.2 | HMPREF1401_RS07275 and HMPREF1401_RS04980 | -
acetate kinase | Acetate + ATP ⇌ Acetyl phosphate + ADP | cytoplasm | 2.7.2.1 | HMPREF1401_RS06025 or WP_025452567.1 | -
phosphotransacetylase | Acetyl-CoA + phosphate ⇌ Acetyl phosphate + CoA | cytoplasm | 2.3.1.8 | WP_025452568.1 or HMPREF1401_RS06030 | -
Acyl-CoA hydrolase | Acyl coenzyme A + H2O ⇌ R total + CoA + 2 H+ | cytoplasm | - | HMPREF1401_RS09775 | -
(R)-Acetoin racemase | (R)-Acetoin ⇌ (S)-Acetoin | cytoplasm | - | WP_000861414.1 or HMPREF1401_RS06270 | -
(S)-alpha-hydroxyglutarate dehydrogenase | NAD+ + (S)-2-Hydroxyglutarate ⇌ 2-Oxoglutarate + H+ + NADH | cytoplasm | - | WP_001938674.1 | -
alcohol dehydrogenase (glycerol) | D-Glyceraldehyde + H+ + NADH ⇌ Glycerol + NAD+ | cytoplasm | 1.1.1.1 | HMPREF1401_RS02740 or HMPREF1401_RS06315 or WP_025452574.1 | -
Pyruvate-flavodoxin oxidoreductase (EC 1.2.7.-) | Acetyl-CoA + CO2 + Reduced ferredoxin ⇌ CoA + Oxidized ferredoxin + H+ + Pyruvate | cytoplasm | 1.2.7.1 | HMPREF1401_RS07535 or HMPREF1401_RS07550 or HMPREF1401_RS07545 or HMPREF1401_RS07540 | -

Genes: WP_001938113.1, HMPREF1401_RS07275, HMPREF1401_RS04980, HMPREF1401_RS06025, WP_025452567.1, HMPREF1401_RS09775, WP_000861414.1, HMPREF1401_RS06270, WP_001938674.1, HMPREF1401_RS02740, HMPREF1401_RS06315, WP_025452574.1, HMPREF1401_RS07535, HMPREF1401_RS07550, HMPREF1401_RS07545, HMPREF1401_RS07540, WP_025452568.1, HMPREF1401_RS06030